553199.9 (emmamglass/Bacterial_Pathogens_GENRE_Database): Exchange and demand reactions
Organism: Cutibacterium acnes SK137
40 reactions.

Boundary reactions, extracellular, both ways: K+; Na+; Nitrite; Dethiobiotin; Mn2+; TPP; 3MOP; Mg; Co3+; Ca2+; H2O; H+; methymenaquinol 7; L-Alanine; L-Arginine; L-Asparagine; L-Aspartate; L-Cysteine; L-Glutamine; L-Glutamate; Glycine; L-Histidine; L-Isoleucine; L-Leucine; L-Lysine; L-Methionine; L-Phenylalanine; L-Proline; L-Serine; L-Threonine; L-Tryptophan; L-Tyrosine; L-Valine; D-Glucose; Co2+; Fe2+; Cl-; O2.
Boundary reactions, cytosol, both ways: NAD.
Boundary reactions, cytosol, leaves the system: Biomass.